One subsystem of 59310.0 (lanl/friendlyNets), a genome-scale metabolic model of Streptococcus macedonicus: 16 reactions and 17 genes.
The model file names no subsystems; reactions are grouped by the subsystem or pathway that their identifiers have in BiGG, VMH, KEGG or MetaCyc, so a group may be only a fragment of its pathway.

reaction | equation | compartment | EC | gene rule | PMID
ATP:L-aspartate 4-phosphotransferase | ATP + L-Aspartate <=> 4-Phospho-L-aspartate + ADP | cytosol | 2.7.2.4 | PY824_RS02035 [WP_014293981.1] | -
L-Aspartate-4-semialdehyde:NADP+ oxidoreductase (phosphorylating) | NADPH + H+ + 4-Phospho-L-aspartate => NADP + Phosphate + L-Aspartate4-semialdehyde | cytosol | 1.2.1.11 | WP_265644083.1 | -
L-Homoserine:NAD+ oxidoreductase | L-Homoserine + NAD <=> NADH + H+ + L-Aspartate4-semialdehyde | cytosol | 1.1.1.3 | PY824_RS06130 [WP_014294653.1] | -
L-Homoserine:NADP+ oxidoreductase | NADP + L-Homoserine <=> NADPH + H+ + L-Aspartate4-semialdehyde | cytosol | 1.1.1.3 | PY824_RS06130 [WP_014294653.1] | -
ATP:(R)-glycerate 3-phosphotransferase | Glycerate + ATP => 3-Phosphoglycerate + ADP + H+ | cytosol | 2.7.1.31 | WP_265644062.1 | -
3-Phospho-D-glycerate:NAD+ 2-oxidoreductase | NAD + 3-Phosphoglycerate <=> 3-Phosphonooxypyruvate + NADH + H+ | cytosol | 1.1.1.95 | PY824_RS08775 [WP_039671136.1] | -
3-Phosphoserine:2-oxoglutarate aminotransferase | 2-Oxoglutarate + phosphoserine <=> L-Glutamate + 3-Phosphonooxypyruvate | cytosol | 2.6.1.52 | serC [WP_039671138.1] | -
5,10-Methylenetetrahydrofolate:glycine hydroxymethyltransferase | H2O + Glycine + 5-10-Methylenetetrahydrofolate <=> Tetrahydrofolate + L-Serine | cytosol | 2.1.2.1 | glyA [WP_039670775.1] or WP_265644163.1 | -
L-serine ammonia-lyase | L-Serine => Pyruvate + NH3 | cytosol | 4.2.1.13, 4.3.1.17, 4.3.1.19 | ilvA [WP_014293960.1] or (sdaAB [WP_014295486.1] and WP_014295487.1) | -
L-serine hydro-lyase [adding 1-C-(indol-3-yl)glycerol 3-phosphate; L-tryptophan and glyceraldehyde-3-phosphate-forming] | L-Serine + Indoleglycerol phosphate => H2O + L-Tryptophan + Glyceraldehyde3-phosphate | cytosol | 4.2.1.20 | WP_265643810.1 and WP_014294138.1 | -
L-serine hydro-lyase (adding homocysteine; L-cystathionine-forming) | L-Serine + Homocysteine => H2O + (2R)-2-azaniumyl-4-{[(2R)-2-azaniumyl-2-carboxylatoethyl]sulfanyl}butanoate | cytosol | 4.2.1.22 | - | -
ATP:L-homoserine O-phosphotransferase | ATP + L-Homoserine => O-Phospho-L-homoserine + ADP + H+ | cytosol | 2.7.1.39 | thrB [WP_014294652.1] | -
O-phospho-L-homoserine phosphate-lyase (adding water;L-threonine-forming) | H2O + O-Phospho-L-homoserine => Phosphate + L-Threonine | cytosol | 4.2.3.1, 4.2.99.2 | thrC [WP_014293730.1] | -
L-threonine ammonia-lyase (2-oxobutanoate-forming) | L-Threonine => 2-Oxobutyrate + NH3 | cytosol | 4.3.1.19 | ilvA [WP_014293960.1] | -
O-phospho-L-serine phosphohydrolase | phosphoserine + H2O => Phosphate + L-Serine | cytosol | 3.1.3.3 | WP_265644061.1 | -
choline dehydrogenase | NAD + Choline <=> Betaine aldehyde + NADH + H+ | cytosol | 1.1.1.1 | WP_265644056.1 | -

Genes: ilvA, sdaAB, WP_014295487.1, PY824_RS02035, WP_265644062.1, glyA, WP_265644163.1, PY824_RS06130, WP_265644083.1, thrB, WP_265644061.1, thrC, PY824_RS08775, WP_265644056.1, WP_265643810.1, WP_014294138.1, serC

Subsystem: Glycine, serine and threonine metabolism